Pathway: Butanoate metabolism - Alteromonas sp. Mex14
KEGG pathway altm00650
Organism: Alteromonas sp. Mex14 (Prokaryotes > Bacteria > other Gammaproteobacteria > Alteromonas)
Derived from the reference map by orthology, which does not show that the pathway is active here.
Only part of this genome's gene assignments is listed here.
Class: Metabolism > Carbohydrate metabolism

Reactions:
- Acetoacetate <=> (R)-3-Hydroxybutanoate. (R)-3-Hydroxybutanoate + NAD+ <=> Acetoacetate + NADH + H+ (R01361, EC 1.1.1.30). Catalysed by 3-hydroxybutyrate dehydrogenase: BM527_06920.
- Pyruvate => (S)-2-Acetolactate. (S)-2-Acetolactate + CO2 <=> 2 Pyruvate (R00226, EC 2.2.1.6). Catalysed by acetolactate synthase I/II/III large subunit: BM527_02105.
- Crotonoyl-CoA <=> (S)-3-Hydroxybutanoyl-CoA. (S)-3-Hydroxybutanoyl-CoA <=> Crotonoyl-CoA + H2O (R03026, EC 4.2.1.17). Catalysed by 3-hydroxyacyl-CoA dehydrogenase / enoyl-CoA hydratase / 3-hydroxybutyryl-CoA epimerase: BM527_06175.
- (S)-3-Hydroxybutanoyl-CoA <=> Acetoacetyl-CoA. (S)-3-Hydroxybutanoyl-CoA + NAD+ <=> Acetoacetyl-CoA + NADH + H+ (R01975, EC 1.1.1.35). Catalysed by 3-hydroxyacyl-CoA dehydrogenase / enoyl-CoA hydratase / 3-hydroxybutyryl-CoA epimerase: BM527_06175.
- (S)-3-Hydroxybutanoyl-CoA <=> (R)-3-Hydroxybutanoyl-CoA (R03276, EC 5.1.2.3). Catalysed by 3-hydroxyacyl-CoA dehydrogenase / enoyl-CoA hydratase / 3-hydroxybutyryl-CoA epimerase: BM527_06175.
